One subsystem of Genome-scale model of Yarrowia lipolytica W29 (yhong075-sketch/iyali26_gem), a genome-scale metabolic model of Yarrowia lipolytica: 45 reactions and 30 genes.

1. ethanolamine kinase, EC 2.7.1.82
   ATP + ethanolamine -> 2 H+_p+1 + ADP + O-phosphoethanolamine  (cytoplasm)
   Genes: YALI1_E20159g [YALI1E20159g]
   Rhea 13069, 13070; KEGG R01468; MetaNetX MNXR97969

2. glycerol-3-phosphate dehydrogenase (NAD), EC 1.1.1.8
   2 H+_p+1 + NADH + dihydroxyacetone phosphate -> NAD + glycerol 3-phosphate  (cytoplasm)
   Genes: COBRAProtein381 [YALI1B04433g]
   MetaNetX MNXR157500

3. phosphoethanolamine cytidyltransferase, EC 2.7.7.14
   H+_p+1 + CTP + O-phosphoethanolamine -> diphosphate + CDP-ethanolamine  (cytoplasm)
   Genes: YALI1_C08197g [YALI1C08197g]
   Rhea 24592, 24593; KEGG R02038; MetaNetX MNXR188629

4. glycerol-3-phosphate dehydrogenase (fad), EC 1.1.5.3
   FAD + glycerol 3-phosphate -> dihydroxyacetone phosphate + FADH2 + 2 H+_p+1  (mitochondria)
   Genes: YALI1_B18499g [YALI1B18499g]
   Rhea 31283, 31284; KEGG R00848; MetaNetX MNXR192664

5. glycerol-3-phosphate/dihydroxyacetone phosphate acyltransferase, EC 2.3.1.42
   acyl-CoA + dihydroxyacetone phosphate -> coenzyme A + acylglycerone phosphate  (endosomal membrane)
   Genes: YALI1_C00230g [YALI1C00230g]
   MetaNetX MNXR138228

6. glycerol-3-phosphate/dihydroxyacetone phosphate acyltransferase, EC 2.3.1.42
   acyl-CoA + dihydroxyacetone phosphate -> acylglycerone phosphate + coenzyme A  (lipid particle)
   Genes: YALI1_C00230g [YALI1C00230g]
   MetaNetX MNXR138228

7. acyldihydroxyacetonephosphate reductase
   acylglycerone phosphate + H+_p+1 + NADPH <-> 1-acyl-sn-glycerol 3-phosphate + NADP(+)_C21H28N7O17P3  (lipid particle)
   MetaNetX MNXR137171

8. glycerol-3-phosphate/dihydroxyacetone phosphate acyltransferase, EC 2.3.1.15
   acyl-CoA + glycerol 3-phosphate -> coenzyme A + 1-acyl-sn-glycerol 3-phosphate  (endosomal membrane)
   Genes: YALI1_C00230g [YALI1C00230g] Closed in the default model.

9. glycerophosphodiester phosphodiesterase (glycerophosphocholine), EC 3.1.4.46, 3.1.4.2
   H2O + sn-glycero-3-phosphocholine -> choline + glycerol 3-phosphate  (cytoplasm)
   Genes: YALI1_E38859g [YALI1E38859g]
   Rhea 16061, 16062; KEGG R01030; MetaNetX MNXR100410

10. choline kinase, EC 2.7.1.32
   ATP + choline -> H+_p+1 + ADP + choline phosphate  (cytoplasm)
   Genes: YALI1_E20159g [YALI1E20159g]
   Rhea 12837, 12838; KEGG R01021; MetaNetX MNXR96702

11. choline phosphate cytididyltransferase, EC 2.7.7.15
   choline phosphate + CTP -> diphosphate + CDP-choline  (cytoplasm)
   Genes: YALI1_D22834g [YALI1D22834g]
   Rhea 18997, 18998; KEGG R01890; MetaNetX MNXR190808

12. phosphatidylserine decarboxylase, EC 4.1.1.65
   H+_p+1 + phosphatidyl-L-serine -> carbon dioxide + phosphatidylethanolamine  (Golgi membrane)
   Genes: YALI1_D04432g [YALI1D04432g]
   MetaNetX MNXR103240

13. phosphatidylserine decarboxylase, EC 4.1.1.65
   H+_p+1 + phosphatidyl-L-serine -> carbon dioxide + phosphatidylethanolamine  (vacuolar membrane)
   Genes: YALI1_D04432g [YALI1D04432g]
   MetaNetX MNXR103240

14. choline/ethanolaminephosphotransferase, EC 2.7.8.1, 2.7.8.2
   CDP-ethanolamine + diglyceride -> H+_p+1 + CMP + phosphatidylethanolamine  (endosomal membrane)
   Genes: YALI1_C15420g [YALI1C15420g]
   MetaNetX MNXR179146 Closed in the default model.

15. PE diacylglycerol acyltransferase
   phosphatidylethanolamine + diglyceride <-> triglyceride + 1-acylglycerophosphoethanolamine  (endosomal membrane)
   Genes: COBRAProtein908 [YALI1E20049g]

16. phosphatidylethanolamine methyltransferase, EC 2.1.1.17
   S-adenosyl-L-methionine + phosphatidylethanolamine -> H+_p+1 + S-adenosyl-L-homocysteine + phosphatidyl-N-methylethanolamine  (endosomal membrane)
   Genes: COBRAProtein930 [YALI1E07347g]

17. phospholipid methyltransferase, EC 2.1.1.71
   S-adenosyl-L-methionine + phosphatidyl-N-methylethanolamine -> H+_p+1 + S-adenosyl-L-homocysteine + phosphatidyl-N,N-dimethylethanolamine  (endosomal membrane)
   Genes: COBRAProtein938 [YALI1E15432g]
   Rhea 32735, 32736; MetaNetX MNXR166785

18. phospholipid methyltransferase, EC 2.1.1.71
   S-adenosyl-L-methionine + phosphatidyl-N,N-dimethylethanolamine -> H+_p+1 + S-adenosyl-L-homocysteine + phosphatidylcholine  (endosomal membrane)
   Genes: COBRAProtein938 [YALI1E15432g]
   Rhea 32735, 32736; MetaNetX MNXR166785

19. PC phospholipase B, EC 3.1.1.5
   H2O + phosphatidylcholine -> H+_p+1 + 1-acylglycerophosphocholine + fatty acid  (endosomal membrane)
   Genes: COBRAProtein909 [YALI1B14733g]

20. LPC phospholipase B, EC 3.1.1.5
   H2O + 1-acylglycerophosphocholine -> H+_p+1 + sn-glycero-3-phosphocholine + fatty acid  (endosomal membrane)
   Genes: COBRAProtein909 [YALI1B14733g]

21. CDP-diacylglycerol synthase, EC 2.7.7.41
   CTP + H+_p+1 + phosphatidate <-> CDP-diacylglycerol + diphosphate  (endosomal membrane)
   Genes: YALI1_E17431g [YALI1E17431g]

22. phosphatidylinositol synthase, EC 2.7.8.11
   CDP-diacylglycerol + myo-inositol -> H+_p+1 + CMP + 1-phosphatidyl-1D-myo-inositol  (endosomal membrane)
   Genes: YALI1_F27002g [YALI1F27002g]
   MetaNetX MNXR153158

23. PS synthase, EC 2.7.8.8
   CDP-diacylglycerol + L-serine -> H+_p+1 + CMP + phosphatidyl-L-serine  (endosomal membrane)
   Genes: YALI1_D10930g [YALI1D10930g]

24. Phosphatidyl-N-methylethanolamine N-methyltransferase, yeast-specific
   S-adenosyl-L-methionine [cytoplasm] + 0.01 phosphatidyl-N,N-dimethylethanolamine [endosomal membrane] -> H+_p+1 [cytoplasm] + S-adenosyl-L-homocysteine [cytoplasm] + 0.01 phosphatidylcholine [cytoplasm]
   Genes: COBRAProtein1034 [YALI0E12442g]
   MetaNetX MNXR144635

25. cholinephosphotransferase, EC 2.7.8.2
   CDP-choline + diglyceride -> H+_p+1 + CMP + phosphatidylcholine  (endosomal membrane)
   Genes: YALI1_C15420g [YALI1C15420g] Closed in the default model.

26. PC phospholipase B, EC 3.1.1.5
   H2O + phosphatidylcholine -> H+_p+1 + 1-acylglycerophosphocholine + fatty acid  (endosome)
   Genes: YALI1_E19263g [YALI1E19263g] or YALI1_D10495g [YALI1D10495g] or COBRAProtein910 [YALI1B02733g] or COBRAProtein913 [YALI1E26513g]

27. LPC phospholipase B, EC 3.1.1.5
   H2O + 1-acylglycerophosphocholine -> H+_p+1 + sn-glycero-3-phosphocholine + fatty acid  (endosome)
   Genes: YALI1_E19263g [YALI1E19263g] or YALI1_D10495g [YALI1D10495g] or COBRAProtein910 [YALI1B02733g] or COBRAProtein913 [YALI1E26513g]

28. PE phospholipase B, EC 3.1.1.5
   H2O + phosphatidylethanolamine -> H+_p+1 + fatty acid + 1-acylglycerophosphoethanolamine  (endosome)
   Genes: YALI1_E19263g [YALI1E19263g] or YALI1_D10495g [YALI1D10495g] or COBRAProtein910 [YALI1B02733g] or COBRAProtein913 [YALI1E26513g]

29. LPE phospholipase B, EC 3.1.1.5
   H2O + 1-acylglycerophosphoethanolamine -> H+_p+1 + fatty acid + sn-glycero-3-phosphoethanolamine  (endosome)
   Genes: YALI1_E19263g [YALI1E19263g] or YALI1_D10495g [YALI1D10495g] or COBRAProtein910 [YALI1B02733g] or COBRAProtein913 [YALI1E26513g]

30. PS phospholipase B, EC 3.1.1.5
   H2O + phosphatidyl-L-serine -> H+_p+1 + fatty acid + 1-acylglycerophosphoserine  (endosome)
   Genes: YALI1_E19263g [YALI1E19263g] or YALI1_D10495g [YALI1D10495g] or COBRAProtein910 [YALI1B02733g] or COBRAProtein913 [YALI1E26513g]

31. LPS phospholipase B, EC 3.1.1.5
   H2O + 1-acylglycerophosphoserine -> H+_p+1 + fatty acid + sn-glycero-3-phosphoserine  (endosome)
   Genes: YALI1_E19263g [YALI1E19263g] or YALI1_D10495g [YALI1D10495g] or COBRAProtein910 [YALI1B02733g] or COBRAProtein913 [YALI1E26513g]

32. LPI phospholipase B, EC 3.1.1.5
   H2O + 1-acylglycerophosphoinositol -> H+_p+1 + 1-(sn-glycero-3-phospho)-1D-myo-inositol + fatty acid  (endosome)
   Genes: YALI1_E19263g [YALI1E19263g] or YALI1_D10495g [YALI1D10495g] or COBRAProtein910 [YALI1B02733g] or COBRAProtein913 [YALI1E26513g]

33. PC phospholipase D, EC 3.1.4.4
   H2O + phosphatidylcholine -> H+_p+1 + choline + phosphatidate  (endosome)
   Genes: YALI1_E22633g [YALI1E22633g]

34. phospholipase D, EC 3.1.4.4
   H2O + phosphatidylcholine -> H+_p+1 + choline + phosphatidate  (endosome)
   Genes: YALI1_E22633g [YALI1E22633g]
   MetaNetX MNXR158363

35. ATP:ethanolamine O-phosphotransferase, EC 2.7.1.82
   ATP + ethanolamine -> 2 H+_p+1 + ADP + O-phosphoethanolamine  (cytoplasm)
   Genes: YALI1_B12742g [YALI1B12742g]
   Rhea 13069, 13070; KEGG R01468; MetaNetX MNXR97969

36. CDP-diacylglycerol synthase, EC 2.7.7.41
   CTP + H+_p+1 + phosphatidate <-> CDP-diacylglycerol + diphosphate  (mitochondrial membrane)
   Genes: YALI1_E17431g [YALI1E17431g]

37. cardiolipin synthase, EC 2.7.8.-
   CDP-diacylglycerol + phosphatidylglycerol -> H+_p+1 + CMP + cardiolipin  (mitochondrial membrane)
   Genes: YALI1_F31283g [YALI1F31283g]
   MetaNetX MNXR142710

38. CL phospholipase
   H2O + cardiolipin -> H+_p+1 + monolysocardiolipin + fatty acid  (mitochondrial membrane)
   Genes: YALI1_D22083g [YALI1D22083g]

39. MLCL:PC acyltransferase
   phosphatidylcholine + monolysocardiolipin <-> 1-acylglycerophosphocholine + cardiolipin  (mitochondrial membrane)
   Genes: YALI1_C19814g [YALI1C19814g]

40. lysophosphatidylcholine acyltransferase, EC 2.3.1.23
   1-acylglycerophosphocholine + acyl-CoA -> phosphatidylcholine + coenzyme A  (mitochondrial membrane)

41. lysoPC acyltransferase, mitochondrial membrane
   1-acylglycerophosphocholine + acyl-CoA -> phosphatidylcholine + coenzyme A  (mitochondrial membrane)

42. phosphatidylserine decarboxylase, EC 4.1.1.65
   H+_p+1 + phosphatidyl-L-serine -> carbon dioxide + phosphatidylethanolamine  (mitochondrial membrane)
   Genes: YALI1_D27274g [YALI1D27274g]
   MetaNetX MNXR103240

43. phosphatidylglycerolphosphate synthase, EC 2.7.8.5
   CDP-diacylglycerol + glycerol 3-phosphate -> H+_p+1 + CMP + 3-(3-sn-phosphatidyl)-sn-glycerol 1-phosphate  (mitochondrial membrane)
   Genes: YALI1_E17162g [YALI1E17162g]
   MetaNetX MNXR160579

44. PGP phosphatase
   H2O + 3-(3-sn-phosphatidyl)-sn-glycerol 1-phosphate -> phosphate + phosphatidylglycerol  (mitochondrial membrane)
   Genes: YALI1_A13994g [YALI1A13994g]

45. PG phospholipase C, EC 3.1.4.2
   H2O + phosphatidylglycerol -> H+_p+1 + glycerol 3-phosphate + diglyceride  (mitochondrial membrane)
   Genes: YALI1_F11605g [YALI1F11605g]

Genes: YALI1_E17431g, YALI1_E20159g, YALI1_D22834g, YALI1_B18499g, COBRAProtein381, YALI1_C00230g, YALI1_E38859g, YALI1_D27274g, YALI1_D04432g, YALI1_C08197g, YALI1_F31283g, YALI1_A13994g, YALI1_D22083g, YALI1_C19814g, YALI1_C15420g, COBRAProtein908, COBRAProtein909, YALI1_E19263g, YALI1_D10495g, COBRAProtein910, COBRAProtein913, YALI1_F11605g, YALI1_E22633g, COBRAProtein930, YALI1_E17162g, YALI1_F27002g, YALI1_D10930g, COBRAProtein938, YALI1_B12742g, COBRAProtein1034

Subsystem: Glycerophospholipid metabolism